A KEGG organism pathway
Organism: Francisella uliginis (Prokaryotes > Bacteria > other Gammaproteobacteria > Francisella) (part 3 of 5)
The steps and any description are KEGG's general ones. This genome's genes are matched to them by orthology.

## Reaction sequence 42 (genes listed for only part of it)
(1) UDP-N-acetyl-alpha-D-glucosamine <=> UDP-3-O-(3-hydroxytetradecanoyl)-N-acetylglucosamine. (3R)-3-Hydroxytetradecanoyl-[acyl-carrier protein] + UDP-N-acetyl-alpha-D-glucosamine <=> Acyl-carrier protein + UDP-3-O-(3-hydroxytetradecanoyl)-N-acetylglucosamine (R04567, EC 2.3.1.129). Catalysed by UDP-N-acetylglucosamine acyltransferase: F7310_02555.
(2) UDP-3-O-(3-hydroxytetradecanoyl)-N-acetylglucosamine <=> UDP-3-O-(3-hydroxytetradecanoyl)-D-glucosamine. UDP-3-O-(3-hydroxytetradecanoyl)-N-acetylglucosamine + H2O <=> UDP-3-O-(3-hydroxytetradecanoyl)-D-glucosamine + Acetate (R04587, EC 3.5.1.108). Catalysed by UDP-3-O-[3-hydroxymyristoyl] N-acetylglucosamine deacetylase: F7310_00830.
(3) UDP-3-O-(3-hydroxytetradecanoyl)-D-glucosamine <=> UDP-2,3-bis(3-hydroxytetradecanoyl)glucosamine. UDP-3-O-(3-hydroxytetradecanoyl)-D-glucosamine + (3R)-3-Hydroxytetradecanoyl-[acyl-carrier protein] <=> UDP-2,3-bis(3-hydroxytetradecanoyl)glucosamine + Acyl-carrier protein (R04550, EC 2.3.1.191). Catalysed by UDP-3-O-[3-hydroxymyristoyl] glucosamine N-acyltransferase: F7310_01035, F7310_02545.
(4) UDP-2,3-bis(3-hydroxytetradecanoyl)glucosamine <=> Lipid X. UDP-2,3-bis(3-hydroxytetradecanoyl)glucosamine + H2O <=> UMP + Lipid X (R04549, EC 3.6.1.54). Catalysed by UDP-2,3-diacylglucosamine hydrolase: F7310_07895.
(5) UDP-2,3-bis(3-hydroxytetradecanoyl)glucosamine + Lipid X <=> Lipid A disaccharide. UDP-2,3-bis(3-hydroxytetradecanoyl)glucosamine + Lipid X <=> UDP + Lipid A disaccharide (R04606, EC 2.4.1.182). Catalysed by lipid-A-disaccharide synthase: F7310_02560.
(6) Lipid A disaccharide <=> 2,3,2'3'-Tetrakis(3-hydroxytetradecanoyl)-D-glucosaminyl-1,6-beta-D-glucosamine 1,4'-bisphosphate. ATP + Lipid A disaccharide <=> ADP + 2,3,2'3'-Tetrakis(3-hydroxytetradecanoyl)-D-glucosaminyl-1,6-beta-D-glucosamine 1,4'-bisphosphate (R04657, EC 2.7.1.130). Catalysed by tetraacyldisaccharide 4'-kinase: F7310_09155.
(7) 2,3,2'3'-Tetrakis(3-hydroxytetradecanoyl)-D-glucosaminyl-1,6-beta-D-glucosamine 1,4'-bisphosphate <=> 3-Deoxy-D-manno-octulosonyl-lipid IV(A). 2,3,2'3'-Tetrakis(3-hydroxytetradecanoyl)-D-glucosaminyl-1,6-beta-D-glucosamine 1,4'-bisphosphate + CMP-3-deoxy-D-manno-octulosonate <=> 3-Deoxy-D-manno-octulosonyl-lipid IV(A) + CMP (R04658, EC 2.4.99.12). Catalysed by 3-deoxy-D-manno-octulosonic-acid transferase: F7310_02600.
(8) 3-Deoxy-D-manno-octulosonyl-lipid IV(A) <=> KDO2-lipid IVA. 3-Deoxy-D-manno-octulosonyl-lipid IV(A) + CMP-3-deoxy-D-manno-octulosonate <=> KDO2-lipid IVA + CMP (R05074, EC 2.4.99.13). Catalysed by 3-deoxy-D-manno-octulosonic-acid transferase: F7310_02600.
(9) KDO2-lipid IVA <=> Lauroyl-KDO2-lipid IV(A). Dodecanoyl-[acyl-carrier protein] + KDO2-lipid IVA <=> Lauroyl-KDO2-lipid IV(A) + Acyl-carrier protein (R05146, EC 2.3.1.241). Catalysed by Kdo2-lipid IVA lauroyltransferase/acyltransferase: F7310_00315, F7310_00320, F7310_00325.
(10) Lauroyl-KDO2-lipid IV(A) <=> KDO2-lipid A. Reaction R05075. No gene is listed for this step.

## Reaction sequence 43 (genes listed for only part of it)
(1) alpha-D-Glucose <=> alpha-D-Glucose 6-phosphate. Reaction R01786 (F7310_02460, F7310_03270, F7310_03275, F7310_04990), as in step 1 of reaction sequence 31.
(2) alpha-D-Glucose 6-phosphate <=> D-Fructose 6-phosphate (R13199, EC 5.3.1.9). Catalysed by glucose-6-phosphate isomerase: F7310_04640.
(3) D-Fructose 6-phosphate <=> D-Fructose 1,6-bisphosphate. Reaction R00756 or R05805. No gene is listed for this step.
(4) D-Fructose 1,6-bisphosphate <=> Glycerone phosphate + D-Glyceraldehyde 3-phosphate. Reaction R01068 (F7310_07290), as in step 7 of reaction sequence 8.
(5) Glycerone phosphate <=> D-Glyceraldehyde 3-phosphate. Reaction R01015 (F7310_09320), as in step 6 of reaction sequence 8.
(6) D-Glyceraldehyde 3-phosphate <=> 3-Phospho-D-glyceroyl phosphate. Reaction R01061 (F7310_07305), as in step 5 of reaction sequence 8.
(7) 3-Phospho-D-glyceroyl phosphate <=> 3-Phospho-D-glycerate. Reaction R01512 (F7310_07300), as in step 4 of reaction sequence 8.
(8) 3-Phospho-D-glycerate <=> 2-Phospho-D-glycerate. Reaction R01518 (F7310_07085), as in step 3 of reaction sequence 8.
(9) 2-Phospho-D-glycerate <=> Phosphoenolpyruvate. Reaction R00658 (F7310_03290), as in step 2 of reaction sequence 8.
(10) Phosphoenolpyruvate <=> Pyruvate. ATP + Pyruvate <=> ADP + Phosphoenolpyruvate (R00200, EC 2.7.1.40). Catalysed by pyruvate kinase: F7310_07295.

## Reaction sequence 44 (genes listed for only part of it)
(1) L-Glutamate <=> L-Glutamyl-tRNA(Glu). tRNA(Glu) + L-Glutamate + ATP <=> L-Glutamyl-tRNA(Glu) + Diphosphate + AMP (R05578, EC 6.1.1.17). Catalysed by glutamyl-tRNA synthetase: F7310_01175.
(2) L-Glutamyl-tRNA(Glu) <=> (S)-4-Amino-5-oxopentanoate. L-Glutamyl-tRNA(Glu) + NADPH + H+ <=> (S)-4-Amino-5-oxopentanoate + tRNA(Glu) + NADP+ (R04109, EC 1.2.1.70). Catalysed by glutamyl-tRNA reductase: F7310_08860.
(3) (S)-4-Amino-5-oxopentanoate <=> 5-Aminolevulinate. 5-Aminolevulinate <=> (S)-4-Amino-5-oxopentanoate (R02272, EC 5.4.3.8). Catalysed by glutamate-1-semialdehyde 2,1-aminomutase: F7310_05205.
(4) 5-Aminolevulinate <=> Porphobilinogen. 2 5-Aminolevulinate <=> Porphobilinogen + 2 H2O (R00036, EC 4.2.1.24). Catalysed by porphobilinogen synthase: F7310_07780.
(5) Porphobilinogen <=> Hydroxymethylbilane. 4 Porphobilinogen + H2O <=> Hydroxymethylbilane + 4 Ammonia (R00084, EC 2.5.1.61). Catalysed by hydroxymethylbilane synthase: F7310_00680.
(6) Hydroxymethylbilane <=> Uroporphyrinogen III. Hydroxymethylbilane <=> Uroporphyrinogen III + H2O (R03165, EC 4.2.1.75). Catalysed by uroporphyrinogen-III synthase: F7310_07605.
(7) Uroporphyrinogen III <=> Coproporphyrinogen III. Uroporphyrinogen III <=> Coproporphyrinogen III + 4 CO2 (R03197, EC 4.1.1.37). Catalysed by uroporphyrinogen decarboxylase: F7310_09495.
(8) Coproporphyrinogen III <=> Protoporphyrinogen IX. Coproporphyrinogen III + Oxygen <=> Protoporphyrinogen IX + 2 CO2 + 2 H2O (R03220, EC 1.3.3.3). Catalysed by coproporphyrinogen III oxidase: F7310_05800.
(9) Protoporphyrinogen IX <=> Protoporphyrin. Reaction R03222 or R09489 or R12605. No gene is listed for this step.
(10) Protoporphyrin <=> Heme. Protoporphyrin + Fe2+ <=> Heme + 2 H+ (R00310, EC 4.98.1.1). Catalysed by protoporphyrin/coproporphyrin ferrochelatase: F7310_05495.

## Reaction sequence 45 (genes listed for only part of it)
(1) Acetyl-CoA <=> Pyruvate. Reaction R01196 or R10866. No gene is listed for this step.
(2) Pyruvate <=> Phosphoenolpyruvate. ATP + Pyruvate + Orthophosphate <=> AMP + Phosphoenolpyruvate + Diphosphate (R00206, EC 2.7.9.1). Catalysed by pyruvate, orthophosphate dikinase: F7310_00280.
(3) Phosphoenolpyruvate <=> Oxaloacetate. Orthophosphate + Oxaloacetate <=> H2O + Phosphoenolpyruvate + CO2 (R00345, EC 4.1.1.31). Catalysed by phosphoenolpyruvate carboxylase: F7310_01155.
(4) Oxaloacetate <=> (S)-Malate. Reaction R00342 (F7310_05410), as in step 10 of reaction sequence 3.
(5) (S)-Malate <=> Fumarate. Reaction R01082 (F7310_01895, F7310_00445), as in step 9 of reaction sequence 3.
(6) Fumarate <=> Succinate. Reaction R02164 (F7310_09350, F7310_09345, F7310_09360, F7310_09355), as in step 8 of reaction sequence 3.
(7) Succinate <=> Succinyl-CoA. Reaction R00405 (F7310_03135, F7310_03140), as in step 7 of reaction sequence 3.
(8) Succinyl-CoA <=> 2-Oxoglutarate. Reaction R01197. No gene is listed for this step.
(9) 2-Oxoglutarate <=> Isocitrate. Reaction R00267 (F7310_02785), as in step 3 of reaction sequence 3.
(10) Isocitrate <=> cis-Aconitate. Reaction R01900 (F7310_09235), as in step 2 of reaction sequence 3.
(11) cis-Aconitate <=> Citrate. Reaction R01325 (F7310_09235), as in step 2 of reaction sequence 3.
(12) Citrate <=> (3S)-Citryl-CoA. Reaction R01322. No gene is listed for this step.
(13) (3S)-Citryl-CoA <=> Oxaloacetate + Acetyl-CoA. Reaction R00354. No gene is listed for this step.

## Reaction sequence 46 (genes listed for only part of it)
(1) GTP <=> 2,5-Diamino-6-(5-phospho-D-ribosylamino)pyrimidin-4(3H)-one. GTP + 4 H2O <=> Formate + 2,5-Diamino-6-(5-phospho-D-ribosylamino)pyrimidin-4(3H)-one + 2 Orthophosphate (R00425, EC 3.5.4.25). Catalysed by 3,4-dihydroxy 2-butanone 4-phosphate synthase / GTP cyclohydrolase II: F7310_00555.
(2) 2,5-Diamino-6-(5-phospho-D-ribosylamino)pyrimidin-4(3H)-one <=> 5-Amino-6-(5'-phosphoribosylamino)uracil. 2,5-Diamino-6-(5-phospho-D-ribosylamino)pyrimidin-4(3H)-one + H2O <=> 5-Amino-6-(5'-phosphoribosylamino)uracil + Ammonia (R03459, EC 3.5.4.26). Catalysed by diaminohydroxyphosphoribosylaminopyrimidine deaminase / 5-amino-6-(5-phosphoribosylamino)uracil reductase: F7310_00565.
(3) 5-Amino-6-(5'-phosphoribosylamino)uracil <=> 5-Amino-6-(5'-phospho-D-ribitylamino)uracil. 5-Amino-6-(5'-phospho-D-ribitylamino)uracil + NADP+ <=> 5-Amino-6-(5'-phosphoribosylamino)uracil + NADPH + H+ (R03458, EC 1.1.1.193). Catalysed by diaminohydroxyphosphoribosylaminopyrimidine deaminase / 5-amino-6-(5-phosphoribosylamino)uracil reductase: F7310_00565.
(4) 5-Amino-6-(5'-phospho-D-ribitylamino)uracil <=> 5-Amino-6-(1-D-ribitylamino)uracil. Reaction R07280. No gene is listed for this step.
(5) New starting compound: D-Ribulose 5-phosphate <=> L-3,4-Dihydroxybutan-2-one 4-phosphate. D-Ribulose 5-phosphate <=> L-3,4-Dihydroxybutan-2-one 4-phosphate + Formate (R07281, EC 4.1.99.12). Catalysed by 3,4-dihydroxy 2-butanone 4-phosphate synthase / GTP cyclohydrolase II: F7310_00555.
(6) 5-Amino-6-(1-D-ribitylamino)uracil + L-3,4-Dihydroxybutan-2-one 4-phosphate <=> 6,7-Dimethyl-8-(D-ribityl)lumazine. 5-Amino-6-(1-D-ribitylamino)uracil + L-3,4-Dihydroxybutan-2-one 4-phosphate <=> 6,7-Dimethyl-8-(D-ribityl)lumazine + 2 H2O + Orthophosphate (R04457, EC 2.5.1.78). Catalysed by 6,7-dimethyl-8-ribityllumazine synthase: F7310_00550.
(7) 6,7-Dimethyl-8-(D-ribityl)lumazine <=> Riboflavin. 2 6,7-Dimethyl-8-(D-ribityl)lumazine <=> Riboflavin + 5-Amino-6-(1-D-ribitylamino)uracil (R00066, EC 2.5.1.9). Catalysed by riboflavin synthase: F7310_00560.
(8) Riboflavin <=> FMN. ATP + Riboflavin <=> ADP + FMN (R00549, EC 2.7.1.26). Catalysed by riboflavin kinase / FMN adenylyltransferase: F7310_02365.
(9) FMN <=> FAD. ATP + FMN <=> Diphosphate + FAD (R00161, EC 2.7.7.2). Catalysed by riboflavin kinase / FMN adenylyltransferase: F7310_02365.

## Reaction sequence 47 (genes listed for only part of it)
(1) Chorismate <=> 4-Hydroxybenzoate. 4-Hydroxybenzoate + Pyruvate <=> Chorismate (R01302, EC 4.1.3.40). Catalysed by chorismate lyase: F7310_02100.
(2) 4-Hydroxybenzoate + all-trans-Polyprenyl diphosphate <=> 4-Hydroxy-3-polyprenylbenzoate. all-trans-Polyprenyl diphosphate + 4-Hydroxybenzoate <=> 4-Hydroxy-3-polyprenylbenzoate + Diphosphate (R05000, EC 2.5.1.39). Catalysed by 4-hydroxybenzoate polyprenyltransferase: F7310_02095.
(3) 4-Hydroxy-3-polyprenylbenzoate <=> 2-Polyprenylphenol. Reaction R04985. No gene is listed for this step.
(4) 2-Polyprenylphenol <=> 2-Polyprenyl-6-hydroxyphenol. 2-Polyprenylphenol + NADPH + H+ + Oxygen <=> 2-Polyprenyl-6-hydroxyphenol + NADP+ + H2O (R08768, EC 1.14.13.240). Catalysed by 2-polyprenylphenol 6-hydroxylase: F7310_06925.
(5) 2-Polyprenyl-6-hydroxyphenol <=> 2-Polyprenyl-6-methoxyphenol. 2-Polyprenyl-6-hydroxyphenol + S-Adenosyl-L-methionine <=> 2-Polyprenyl-6-methoxyphenol + S-Adenosyl-L-homocysteine (R08769, EC 2.1.1.222). Catalysed by 2-polyprenyl-6-hydroxyphenyl methylase / 3-demethylubiquinone-9 3-methyltransferase: F7310_01810.
(6) 2-Polyprenyl-6-methoxyphenol <=> 2-Methoxy-6-all-trans-polyprenyl-1,4-benzoquinol. 2-Polyprenyl-6-methoxyphenol + Oxygen <=> 2-Methoxy-6-all-trans-polyprenyl-1,4-benzoquinol + H2O (R12658, EC 1.14.13.-). Catalysed by 2-octaprenyl-6-methoxyphenol hydroxylase: F7310_06935.
(7) 2-Methoxy-6-all-trans-polyprenyl-1,4-benzoquinol <=> 5-Methoxy-2-methyl-3-(all-trans-polyprenyl)benzene-1,4-diol. S-Adenosyl-L-methionine + 2-Methoxy-6-all-trans-polyprenyl-1,4-benzoquinol <=> S-Adenosyl-L-homocysteine + 5-Methoxy-2-methyl-3-(all-trans-polyprenyl)benzene-1,4-diol (R09737, EC 2.1.1.201). Catalysed by demethylmenaquinone methyltransferase / 2-methoxy-6-polyprenyl-1,4-benzoquinol methylase: F7310_02455.
(8) 5-Methoxy-2-methyl-3-(all-trans-polyprenyl)benzene-1,4-diol <=> 3-Demethylubiquinol. 5-Methoxy-2-methyl-3-(all-trans-polyprenyl)benzene-1,4-diol + Reduced acceptor + Oxygen <=> 3-Demethylubiquinol + Acceptor + H2O (R12067, EC 1.14.99.60). Catalysed by 3-demethoxyubiquinol 3-hydroxylase: F7310_05400.
(9) 3-Demethylubiquinol <=> Ubiquinol. S-Adenosyl-L-methionine + 3-Demethylubiquinol <=> S-Adenosyl-L-homocysteine + Ubiquinol (R12657, EC 2.1.1.64). Catalysed by 2-polyprenyl-6-hydroxyphenyl methylase / 3-demethylubiquinone-9 3-methyltransferase: F7310_01810.

## Reaction sequence 48 (genes listed for only part of it)
(1) D-Glyceraldehyde 3-phosphate + Pyruvate <=> 1-Deoxy-D-xylulose 5-phosphate. Pyruvate + D-Glyceraldehyde 3-phosphate <=> 1-Deoxy-D-xylulose 5-phosphate + CO2 (R05636, EC 2.2.1.7). Catalysed by 1-deoxy-D-xylulose-5-phosphate synthase: F7310_04720.
(2) 1-Deoxy-D-xylulose 5-phosphate <=> 2-C-Methyl-D-erythritol 4-phosphate. 2-C-Methyl-D-erythritol 4-phosphate + NADP+ <=> 1-Deoxy-D-xylulose 5-phosphate + NADPH + H+ (R05688, EC 1.1.1.267). Catalysed by 1-deoxy-D-xylulose-5-phosphate reductoisomerase: F7310_02530.
(3) 2-C-Methyl-D-erythritol 4-phosphate <=> 4-(Cytidine 5'-diphospho)-2-C-methyl-D-erythritol. 2-C-Methyl-D-erythritol 4-phosphate + CTP <=> 4-(Cytidine 5'-diphospho)-2-C-methyl-D-erythritol + Diphosphate (R05633, EC 2.7.7.60). Catalysed by 2-C-methyl-D-erythritol 4-phosphate cytidylyltransferase: F7310_03300.
(4) 4-(Cytidine 5'-diphospho)-2-C-methyl-D-erythritol <=> 2-Phospho-4-(cytidine 5'-diphospho)-2-C-methyl-D-erythritol. 4-(Cytidine 5'-diphospho)-2-C-methyl-D-erythritol + ATP <=> 2-Phospho-4-(cytidine 5'-diphospho)-2-C-methyl-D-erythritol + ADP (R05634, EC 2.7.1.148). Catalysed by 4-diphosphocytidyl-2-C-methyl-D-erythritol kinase: F7310_00735.
(5) 2-Phospho-4-(cytidine 5'-diphospho)-2-C-methyl-D-erythritol <=> 2-C-Methyl-D-erythritol 2,4-cyclodiphosphate. 2-Phospho-4-(cytidine 5'-diphospho)-2-C-methyl-D-erythritol <=> 2-C-Methyl-D-erythritol 2,4-cyclodiphosphate + CMP (R05637, EC 4.6.1.12). Catalysed by 2-C-methyl-D-erythritol 2,4-cyclodiphosphate synthase: F7310_03890.
(6) 2-C-Methyl-D-erythritol 2,4-cyclodiphosphate <=> 1-Hydroxy-2-methyl-2-butenyl 4-diphosphate. 2-C-Methyl-D-erythritol 2,4-cyclodiphosphate + 2 Reduced ferredoxin <=> 1-Hydroxy-2-methyl-2-butenyl 4-diphosphate + H2O + 2 Oxidized ferredoxin (R08689, EC 1.17.7.1). Catalysed by (E)-4-hydroxy-3-methylbut-2-enyl-diphosphate synthase: F7310_06265. Alternatively: 1-Hydroxy-2-methyl-2-butenyl 4-diphosphate + H2O + Oxidized flavodoxin <=> 2-C-Methyl-D-erythritol 2,4-cyclodiphosphate + Reduced flavodoxin (R10859, EC 1.17.7.3). Catalysed by (E)-4-hydroxy-3-methylbut-2-enyl-diphosphate synthase: F7310_06265.
(7) 1-Hydroxy-2-methyl-2-butenyl 4-diphosphate <=> Isopentenyl diphosphate. 1-Hydroxy-2-methyl-2-butenyl 4-diphosphate + 2 Reduced ferredoxin + 2 H+ <=> Isopentenyl diphosphate + 2 Oxidized ferredoxin + H2O (R05884, EC 1.17.7.4). Catalysed by 4-hydroxy-3-methylbut-2-en-1-yl diphosphate reductase: F7310_01955.
(8) Isopentenyl diphosphate <=> Dimethylallyl diphosphate. Reaction R01123. No gene is listed for this step.

## Reaction sequence 49 (genes listed for only part of it)
(1) L-Aspartate <=> 4-Phospho-L-aspartate. Reaction R00480 (F7310_01660, F7310_09585, F7310_07915), as in step 1 of reaction sequence 12.
(2) 4-Phospho-L-aspartate <=> L-Aspartate 4-semialdehyde. Reaction R02291 (F7310_07920), as in step 2 of reaction sequence 12.
(3) L-Aspartate 4-semialdehyde <=> (2S,4S)-4-Hydroxy-2,3,4,5-tetrahydrodipicolinate. L-Aspartate 4-semialdehyde + Pyruvate <=> (2S,4S)-4-Hydroxy-2,3,4,5-tetrahydrodipicolinate + H2O (R10147, EC 4.3.3.7). Catalysed by 4-hydroxy-tetrahydrodipicolinate synthase: F7310_01670.
(4) (2S,4S)-4-Hydroxy-2,3,4,5-tetrahydrodipicolinate <=> 2,3,4,5-Tetrahydrodipicolinate. 2,3,4,5-Tetrahydrodipicolinate + NAD+ + H2O <=> (2S,4S)-4-Hydroxy-2,3,4,5-tetrahydrodipicolinate + NADH + H+ (R04198, EC 1.17.1.8). Catalysed by 4-hydroxy-tetrahydrodipicolinate reductase: F7310_01665. Alternatively: 2,3,4,5-Tetrahydrodipicolinate + NADP+ + H2O <=> (2S,4S)-4-Hydroxy-2,3,4,5-tetrahydrodipicolinate + NADPH + H+ (R04199, EC 1.17.1.8). Catalysed by 4-hydroxy-tetrahydrodipicolinate reductase: F7310_01665.
(5) 2,3,4,5-Tetrahydrodipicolinate <=> N-Succinyl-2-L-amino-6-oxoheptanedioate. Succinyl-CoA + 2,3,4,5-Tetrahydrodipicolinate + H2O <=> CoA + N-Succinyl-2-L-amino-6-oxoheptanedioate (R04365, EC 2.3.1.117). Catalysed by 2,3,4,5-tetrahydropyridine-2,6-dicarboxylate N-succinyltransferase: F7310_01675.
(6) N-Succinyl-2-L-amino-6-oxoheptanedioate <=> N-Succinyl-LL-2,6-diaminoheptanedioate. Reaction R04475. No gene is listed for this step.
(7) N-Succinyl-LL-2,6-diaminoheptanedioate <=> LL-2,6-Diaminoheptanedioate. Reaction R02734. No gene is listed for this step.
(8) LL-2,6-Diaminoheptanedioate <=> meso-2,6-Diaminoheptanedioate. Reaction R02735. No gene is listed for this step.
(9) meso-2,6-Diaminoheptanedioate <=> L-Lysine. meso-2,6-Diaminoheptanedioate <=> L-Lysine + CO2 (R00451, EC 4.1.1.20). Catalysed by diaminopimelate decarboxylase: F7310_01680, F7310_08620.

## Reaction sequence 50
(1) L-Glutamine <=> Carbamoyl phosphate. 2 ATP + L-Glutamine + HCO3- + H2O <=> 2 ADP + Orthophosphate + L-Glutamate + Carbamoyl phosphate (R00575, EC 6.3.5.5). Catalysed by carbamoyl-phosphate synthase large subunit: F7310_00145; carbamoyl-phosphate synthase small subunit: F7310_00150.
(2) Carbamoyl phosphate <=> N-Carbamoyl-L-aspartate. Carbamoyl phosphate + L-Aspartate <=> Orthophosphate + N-Carbamoyl-L-aspartate (R01397, EC 2.1.3.2). Catalysed by aspartate carbamoyltransferase catalytic subunit: F7310_00140.
(3) N-Carbamoyl-L-aspartate <=> (S)-Dihydroorotate. (S)-Dihydroorotate + H2O <=> N-Carbamoyl-L-aspartate (R01993, EC 3.5.2.3). Catalysed by dihydroorotase: F7310_00165.
(4) (S)-Dihydroorotate <=> Orotate. (S)-Dihydroorotate + Quinone <=> Orotate + Hydroquinone (R01868, EC 1.3.5.2). Catalysed by dihydroorotate dehydrogenase: F7310_00220.
(5) Orotate + 5-Phospho-alpha-D-ribose 1-diphosphate <=> Orotidine 5'-phosphate. Orotidine 5'-phosphate + Diphosphate <=> Orotate + 5-Phospho-alpha-D-ribose 1-diphosphate (R01870, EC 2.4.2.10). Catalysed by orotate phosphoribosyltransferase: F7310_07890.
(6) Orotidine 5'-phosphate <=> UMP. Orotidine 5'-phosphate <=> UMP + CO2 (R00965, EC 4.1.1.23). Catalysed by orotidine-5'-phosphate decarboxylase: F7310_00210.

## Reaction sequence 51
(1) L-Aspartate <=> Iminoaspartate. L-Aspartate + Oxygen <=> Iminoaspartate + Hydrogen peroxide (R00481, EC 1.4.3.16). Catalysed by L-aspartate oxidase: F7310_06100.
(2) Iminoaspartate <=> Quinolinate. Quinolinate + 2 H2O + Orthophosphate <=> Iminoaspartate + Glycerone phosphate (R04292, EC 2.5.1.72). Catalysed by quinolinate synthase: F7310_06110.
(3) Quinolinate <=> Nicotinate D-ribonucleotide. Nicotinate D-ribonucleotide + Diphosphate + CO2 <=> Quinolinate + 5-Phospho-alpha-D-ribose 1-diphosphate (R03348, EC 2.4.2.19). Catalysed by nicotinate-nucleotide pyrophosphorylase (carboxylating): F7310_06105.
(4) Nicotinate D-ribonucleotide <=> Deamino-NAD+. ATP + Nicotinate D-ribonucleotide <=> Diphosphate + Deamino-NAD+ (R03005, EC 2.7.7.1). Catalysed by bifunctional NMN adenylyltransferase/nudix hydrolase: F7310_08230.
(5) Deamino-NAD+ <=> NAD+. ATP + Deamino-NAD+ + Ammonia <=> AMP + Diphosphate + NAD+ (R00189, EC 6.3.1.5). Catalysed by NAD+ synthase: F7310_03475.

## Reaction sequence 52
(1) L-Valine <=> 3-Methyl-2-oxobutanoic acid. Reaction R01214 (F7310_00275), as in step 5 of reaction sequence 4.
(2) 3-Methyl-2-oxobutanoic acid <=> 2-Dehydropantoate. 5,10-Methylenetetrahydrofolate + 3-Methyl-2-oxobutanoic acid + H2O <=> Tetrahydrofolate + 2-Dehydropantoate (R01226, EC 2.1.2.11). Catalysed by 3-methyl-2-oxobutanoate hydroxymethyltransferase: F7310_07410.
(3) 2-Dehydropantoate <=> (R)-Pantoate. (R)-Pantoate + NADP+ <=> 2-Dehydropantoate + NADPH + H+ (R02472, EC 1.1.1.169). Catalysed by 2-dehydropantoate 2-reductase: F7310_07405.
(4) New starting compound: L-Aspartate <=> beta-Alanine. L-Aspartate <=> beta-Alanine + CO2 (R00489, EC 4.1.1.11, 4.1.1.15). Catalysed by aspartate 1-decarboxylase: F7310_07420; glutamate decarboxylase: F7310_09705.
(5) (R)-Pantoate + beta-Alanine <=> Pantothenate. ATP + (R)-Pantoate + beta-Alanine <=> AMP + Diphosphate + Pantothenate (R02473, EC 6.3.2.1). Catalysed by pantoate--beta-alanine ligase: F7310_07415.

## Reaction sequence 53 (genes listed for only part of it)
(1) Glycine + NAD+ <=> ADP-5-ethyl-4-methylthiazole-2-carboxylate. Reaction R10685. No gene is listed for this step.
(2) ADP-5-ethyl-4-methylthiazole-2-carboxylate <=> 2-(2-Carboxy-4-methylthiazol-5-yl)ethyl phosphate. Reaction R10711. No gene is listed for this step.
(3) New starting compound: Aminoimidazole ribotide <=> 4-Amino-2-methyl-5-(phosphooxymethyl)pyrimidine. Aminoimidazole ribotide + S-Adenosyl-L-methionine <=> 4-Amino-2-methyl-5-(phosphooxymethyl)pyrimidine + 5'-Deoxyadenosine + L-Methionine + Formate + CO (R03472, EC 4.1.99.17). Catalysed by phosphomethylpyrimidine synthase: F7310_06530.
(4) 4-Amino-2-methyl-5-(phosphooxymethyl)pyrimidine <=> 4-Amino-5-hydroxymethyl-2-methylpyrimidine diphosphate. ATP + 4-Amino-2-methyl-5-(phosphooxymethyl)pyrimidine <=> ADP + 4-Amino-5-hydroxymethyl-2-methylpyrimidine diphosphate (R04509, EC 2.7.4.7). Catalysed by hydroxymethylpyrimidine kinase / phosphomethylpyrimidine kinase / thiamine-phosphate diphosphorylase: F7310_06510.
(5) 4-Amino-5-hydroxymethyl-2-methylpyrimidine diphosphate + 2-(2-Carboxy-4-methylthiazol-5-yl)ethyl phosphate <=> Thiamin monophosphate. 4-Amino-5-hydroxymethyl-2-methylpyrimidine diphosphate + 2-(2-Carboxy-4-methylthiazol-5-yl)ethyl phosphate <=> Thiamin monophosphate + Diphosphate + CO2 (R10712, EC 2.5.1.3). Catalysed by hydroxymethylpyrimidine kinase / phosphomethylpyrimidine kinase / thiamine-phosphate diphosphorylase: F7310_06510.
(6) Thiamin monophosphate <=> Thiamine. Thiamin monophosphate + H2O <=> Thiamine + Orthophosphate (R02135, EC 3.1.3.100). Catalysed by ribosome biogenesis GTPase / thiamine phosphate phosphatase: F7310_03040.
(7) Thiamine <=> Thiamin diphosphate. ATP + Thiamine <=> AMP + Thiamin diphosphate (R00619, EC 2.7.6.2). Catalysed by thiamine pyrophosphokinase: F7310_04635.

## Reaction sequence 54 (genes listed for only part of it)
(1) L-Glutamate <=> N-Acetyl-L-glutamate. Acetyl-CoA + L-Glutamate <=> CoA + N-Acetyl-L-glutamate (R00259, EC 2.3.1.1). Catalysed by glutamate N-acetyltransferase / amino-acid N-acetyltransferase: F7310_01420.
(2) N-Acetyl-L-glutamate <=> N-Acetyl-L-glutamate 5-phosphate. ATP + N-Acetyl-L-glutamate <=> ADP + N-Acetyl-L-glutamate 5-phosphate (R02649, EC 2.7.2.8). Catalysed by acetylglutamate kinase: F7310_01415.
(3) N-Acetyl-L-glutamate 5-phosphate <=> N-Acetyl-L-glutamate 5-semialdehyde. N-Acetyl-L-glutamate 5-semialdehyde + Orthophosphate + NADP+ <=> N-Acetyl-L-glutamate 5-phosphate + NADPH + H+ (R03443, EC 1.2.1.38). Catalysed by N-acetyl-gamma-glutamyl-phosphate reductase: F7310_01425.
(4) N-Acetyl-L-glutamate 5-semialdehyde <=> N-Acetylornithine. Reaction R02283. No gene is listed for this step.
(5) N-Acetylornithine <=> L-Ornithine. N-Acetylornithine + L-Glutamate <=> L-Ornithine + N-Acetyl-L-glutamate (R02282, EC 2.3.1.35). Catalysed by glutamate N-acetyltransferase / amino-acid N-acetyltransferase: F7310_01420.

## Reaction sequence 55
(1) L-Ornithine <=> L-Glutamate 5-semialdehyde. L-Ornithine + 2-Oxoglutarate <=> L-Glutamate 5-semialdehyde + L-Glutamate (R00667, EC 2.6.1.13). Catalysed by ornithine--oxo-acid transaminase: F7310_01430.
(2) L-Glutamate 5-semialdehyde <=> (S)-1-Pyrroline-5-carboxylate. L-Glutamate 5-semialdehyde <=> (S)-1-Pyrroline-5-carboxylate + H2O (R03314). Non-enzymatic.
(3) (S)-1-Pyrroline-5-carboxylate <=> L-Proline. L-Proline + NAD+ <=> (S)-1-Pyrroline-5-carboxylate + NADH + H+ (R01248, EC 1.5.1.2). Catalysed by pyrroline-5-carboxylate reductase: F7310_02610. Alternatively: L-Proline + NADP+ <=> (S)-1-Pyrroline-5-carboxylate + NADPH + H+ (R01251, EC 1.5.1.2). Catalysed by pyrroline-5-carboxylate reductase: F7310_02610.
(4) L-Proline <=> (S)-1-Pyrroline-5-carboxylate. Reaction R01253 (F7310_05530), as in step 1 of reaction sequence 39.

## Reaction sequence 56
(1) Chorismate <=> Prephenate (R01715, EC 5.4.99.5). Catalysed by chorismate mutase: F7310_01960.
(2) Prephenate <=> Phenylpyruvate. Prephenate <=> Phenylpyruvate + H2O + CO2 (R01373, EC 4.2.1.51, 4.2.1.91). Catalysed by cyclohexadienyl dehydratase: F7310_00985; prephenate dehydratase: F7310_03800.
(3) Phenylpyruvate <=> L-Phenylalanine. L-Phenylalanine + 2-Oxoglutarate <=> Phenylpyruvate + L-Glutamate (R00694, EC 2.6.1.1, 2.6.1.9). Catalysed by aspartate aminotransferase: F7310_02210, F7310_05610; histidinol-phosphate aminotransferase: F7310_06410.

## Reaction sequence 57
(1) Chorismate <=> Prephenate. Reaction R01715 (F7310_01960), as in step 1 of reaction sequence 56.
(2) Prephenate <=> 3-(4-Hydroxyphenyl)pyruvate. Prephenate + NAD+ <=> 3-(4-Hydroxyphenyl)pyruvate + CO2 + NADH + H+ (R01728, EC 1.3.1.12). Catalysed by prephenate dehydrogenase: F7310_00225.
(3) 3-(4-Hydroxyphenyl)pyruvate <=> L-Tyrosine. L-Tyrosine + 2-Oxoglutarate <=> 3-(4-Hydroxyphenyl)pyruvate + L-Glutamate (R00734, EC 2.6.1.1, 2.6.1.9). Catalysed by aspartate aminotransferase: F7310_02210, F7310_05610; histidinol-phosphate aminotransferase: F7310_06410.

## Reaction sequence 58 (genes listed for only part of it)
(1) L-Glutamate <=> 4-Aminobutanoate. L-Glutamate <=> 4-Aminobutanoate + CO2 (R00261, EC 4.1.1.15). Catalysed by glutamate decarboxylase: F7310_09705.
(2) 4-Aminobutanoate <=> Succinate semialdehyde. Reaction R01648 or R10178. No gene is listed for this step.
(3) Succinate semialdehyde <=> Succinate. Succinate semialdehyde + NAD+ + H2O <=> Succinate + NADH + H+ (R00713, EC 1.2.1.16). Catalysed by succinate-semialdehyde dehydrogenase / glutarate-semialdehyde dehydrogenase: gabD (F7310_00630). Alternatively: Succinate semialdehyde + NADP+ + H2O <=> Succinate + NADPH + H+ (R00714, EC 1.2.1.16, 1.2.1.79). Catalysed by succinate-semialdehyde dehydrogenase / glutarate-semialdehyde dehydrogenase: gabD.

## Reaction sequence 59 (genes listed for only part of it)
(1) Tetrahydrofolate <=> 5,10-Methylenetetrahydrofolate. 5,10-Methylenetetrahydrofolate + Glycine + H2O <=> Tetrahydrofolate + L-Serine (R00945, EC 2.1.2.1). Catalysed by glycine hydroxymethyltransferase: glyA (F7310_03565).
(2) 5,10-Methylenetetrahydrofolate <=> 5,10-Methenyltetrahydrofolate. 5,10-Methylenetetrahydrofolate + NADP+ <=> 5,10-Methenyltetrahydrofolate + NADPH (R01220, EC 1.5.1.5). Catalysed by methylenetetrahydrofolate dehydrogenase (NADP+) / methenyltetrahydrofolate cyclohydrolase: F7310_02240.
(3) 5,10-Methenyltetrahydrofolate <=> 10-Formyltetrahydrofolate. 5,10-Methenyltetrahydrofolate + H2O <=> 10-Formyltetrahydrofolate + H+ (R01655, EC 3.5.4.9). Catalysed by methylenetetrahydrofolate dehydrogenase (NADP+) / methenyltetrahydrofolate cyclohydrolase: F7310_02240.
(4) 10-Formyltetrahydrofolate <=> Tetrahydrofolate. Reaction R00943. No gene is listed for this step.

## Reaction sequence 60 (genes listed for only part of it)
(1) Pyruvate <=> (R)-2-Methylmalate. Reaction R07399. No gene is listed for this step.
(2) (R)-2-Methylmalate <=> 2-Methylmaleate. (R)-2-Methylmalate <=> 2-Methylmaleate + H2O (R03896, EC 4.2.1.35). Catalysed by 3-isopropylmalate/(R)-2-methylmalate dehydratase large subunit: F7310_00265; 3-isopropylmalate/(R)-2-methylmalate dehydratase small subunit: F7310_00260.
(3) 2-Methylmaleate <=> D-erythro-3-Methylmalate. 2-Methylmaleate + H2O <=> D-erythro-3-Methylmalate (R03898, EC 4.2.1.35). Catalysed by 3-isopropylmalate/(R)-2-methylmalate dehydratase large subunit: F7310_00265; 3-isopropylmalate/(R)-2-methylmalate dehydratase small subunit: F7310_00260.
(4) D-erythro-3-Methylmalate <=> 2-Oxobutanoate. 2-Oxobutanoate + CO2 + NADH + H+ <=> D-erythro-3-Methylmalate + NAD+ (R00994, EC 1.1.1.85). Catalysed by 3-isopropylmalate dehydrogenase: F7310_00255.

## Reaction sequence 61 (genes listed for only part of it)
(1) 5-(2-Hydroxyethyl)-4-methylthiazole <=> 4-Methyl-5-(2-phosphooxyethyl)thiazole. Reaction R04448. No gene is listed for this step.
(2) New starting compound: 4-Amino-5-hydroxymethyl-2-methylpyrimidine <=> 4-Amino-2-methyl-5-(phosphooxymethyl)pyrimidine. ATP + 4-Amino-5-hydroxymethyl-2-methylpyrimidine <=> ADP + 4-Amino-2-methyl-5-(phosphooxymethyl)pyrimidine (R03471, EC 2.7.1.49). Catalysed by hydroxymethylpyrimidine kinase / phosphomethylpyrimidine kinase / thiamine-phosphate diphosphorylase: F7310_06510.
(3) 4-Amino-2-methyl-5-(phosphooxymethyl)pyrimidine <=> 4-Amino-5-hydroxymethyl-2-methylpyrimidine diphosphate. Reaction R04509 (F7310_06510), as in step 4 of reaction sequence 53.
(4) 4-Amino-5-hydroxymethyl-2-methylpyrimidine diphosphate + 4-Methyl-5-(2-phosphooxyethyl)thiazole <=> Thiamin monophosphate. 4-Amino-5-hydroxymethyl-2-methylpyrimidine diphosphate + 4-Methyl-5-(2-phosphooxyethyl)thiazole <=> Diphosphate + Thiamin monophosphate (R03223, EC 2.5.1.3). Catalysed by hydroxymethylpyrimidine kinase / phosphomethylpyrimidine kinase / thiamine-phosphate diphosphorylase: F7310_06510.

## Reaction sequence 62 (genes listed for only part of it)
(1) Dimethylallyl diphosphate + Isopentenyl diphosphate <=> Geranyl diphosphate. Dimethylallyl diphosphate + Isopentenyl diphosphate <=> Diphosphate + Geranyl diphosphate (R01658, EC 2.5.1.1). Catalysed by farnesyl diphosphate synthase: F7310_02595.
(2) Geranyl diphosphate + Isopentenyl diphosphate <=> trans,trans-Farnesyl diphosphate. Geranyl diphosphate + Isopentenyl diphosphate <=> Diphosphate + trans,trans-Farnesyl diphosphate (R02003, EC 2.5.1.10). Catalysed by farnesyl diphosphate synthase: F7310_02595.
(3) trans,trans-Farnesyl diphosphate + Isopentenyl diphosphate <=> Geranylgeranyl diphosphate. Reaction R02061. No gene is listed for this step.

## Reaction sequence 63 (genes listed for only part of it)
(1) L-Methionine <=> S-Adenosyl-L-methionine. Orthophosphate + Diphosphate + S-Adenosyl-L-methionine <=> ATP + L-Methionine + H2O (R00177, EC 2.5.1.6). Catalysed by S-adenosylmethionine synthetase: F7310_08960.
(2) S-Adenosyl-L-methionine <=> S-Adenosyl-L-homocysteine. S-Adenosyl-L-methionine + DNA cytosine <=> S-Adenosyl-L-homocysteine + 5-Methylcytosine in DNA (R04858, EC 2.1.1.37). Catalysed by DNA (cytosine-5)-methyltransferase 1: F7310_03095.
(3) S-Adenosyl-L-homocysteine <=> L-Homocysteine. Reaction R00192. No gene is listed for this step.
(4) L-Serine + L-Homocysteine <=> L-Cystathionine. Reaction R01290. No gene is listed for this step.

## Further reactions
- 7,9,12-Octaketide intermediate 3 <=> Octaketide bicyclic intermediate. 7,9,12-Octaketide intermediate 3 <=> Octaketide bicyclic intermediate + H2O (R09305, EC 4.-.-.-). Catalysed by cyclase: F7310_03885.
- 3-Oxo-OPC8-CoA <=> OPC6-CoA. OPC6-CoA + Acetyl-CoA <=> CoA + 3-Oxo-OPC8-CoA (R07891, EC 2.3.1.16). Catalysed by acetyl-CoA acyltransferase: F7310_02760.
- 3-Oxo-OPC6-CoA <=> OPC4-CoA. OPC4-CoA + Acetyl-CoA <=> CoA + 3-Oxo-OPC6-CoA (R07895, EC 2.3.1.16). Catalysed by acetyl-CoA acyltransferase: F7310_02760.
- 3-Oxo-OPC4-CoA <=> (+)-7-Isojasmonic acid CoA. (+)-7-Isojasmonic acid CoA + Acetyl-CoA <=> CoA + 3-Oxo-OPC4-CoA (R07899, EC 2.3.1.16). Catalysed by acetyl-CoA acyltransferase: F7310_02760.
- 2-Oxoglutarate <=> L-Glutamate. L-Glutamate + NADP+ + H2O <=> 2-Oxoglutarate + Ammonia + NADPH + H+ (R00248, EC 1.4.1.4). Catalysed by glutamate dehydrogenase (NADP+): F7310_08635.
- D-Erythrose 4-phosphate + Glycerone phosphate <=> Sedoheptulose 1,7-bisphosphate. Sedoheptulose 1,7-bisphosphate <=> Glycerone phosphate + D-Erythrose 4-phosphate (R01829, EC 4.1.2.13). Catalysed by fructose-bisphosphate aldolase, class II: F7310_07290.
- 5'-Methylthioadenosine <=> 5-Methylthio-D-ribose. 5'-Methylthioadenosine + H2O <=> Adenine + 5-Methylthio-D-ribose (R01401, EC 3.2.2.9). Catalysed by adenosylhomocysteine/aminodeoxyfutalosine nucleosidase: F7310_08165.
- 5'-Methylthioadenosine <=> S-Methyl-5-thio-D-ribose 1-phosphate. 5'-Methylthioadenosine + Orthophosphate <=> Adenine + S-Methyl-5-thio-D-ribose 1-phosphate (R01402, EC 2.4.2.28). Catalysed by purine-nucleoside/S-methyl-5'-thioadenosine phosphorylase / adenosine deaminase: F7310_06260.
- 5-Oxopentanoate <=> Glutarate. 5-Oxopentanoate + NAD+ + H2O <=> Glutarate + NADH + H+ (R02401, EC 1.2.1.20). Catalysed by succinate-semialdehyde dehydrogenase / glutarate-semialdehyde dehydrogenase: gabD.

The pathway described above: Metabolic pathways - Francisella uliginis
KEGG pathway frx01100
